Lactobacillus parabuchneri strain FAM23166 (Tjmoutinho/Lactobacillus): Purine metabolism
Organism: Lentilactobacillus parabuchneri
50 reactions and 41 genes.
The model file names no subsystems; reactions are grouped by the subsystem or pathway that their identifiers have in BiGG, VMH, KEGG or MetaCyc, so a group may be only a fragment of its pathway.

- H2O + ATP -> ADP + Phosphate + H+ in the cytosol. ATP phosphohydrolase (protein-secreting) (EC 3.6.1.15, 3.6.1.3, 3.6.1.5), encoded by 152331_._23_._peg_._1531 or 152331_._23_._peg_._1728.
- Phosphate + Inosine <-> HYXN + Ribose 1-phosphate in the cytosol. inosine:phosphate alpha-D-ribosyltransferase (EC 2.4.2.1, 2.4.2.15), encoded by 152331_._23_._peg_._1664.
- PRPP + HYXN -> PPi + H+ + IMP in the cytosol. IMP:diphosphate phospho-D-ribosyltransferase (EC 2.4.2.8), encoded by 152331_._23_._peg_._1775.
- GTP + L-Aspartate + IMP -> Phosphate + GDP + 2 H+ + Adenylosuccinate in the cytosol. IMP:L-aspartate ligase (GDP-forming) (EC 6.3.4.4), encoded by 152331_._23_._peg_._384.
- Adenylosuccinate <-> AMP + Fumarate in the cytosol. N6-(1,2-dicarboxyethyl)AMP AMP-lyase (fumarate-forming) (EC 4.3.2.2), encoded by 152331_._23_._peg_._383 or 152331_._23_._peg_._383.
- SAICAR <-> H+ + Fumarate + AICAR in the cytosol. 1-(5'-Phosphoribosyl)-5-amino-4-(N-succinocarboxamide)-imidazole AMP-lyase (EC 4.3.2.2), encoded by 152331_._23_._peg_._383 or 152331_._23_._peg_._383.
- 10-Formyltetrahydrofolate + AICAR <-> Tetrahydrofolate + FAICAR in the cytosol. 10-Formyltetrahydrofolate:5'-phosphoribosyl-5-amino-4-imidazolecarboxamide formyltransferase (EC 2.1.2.3), encoded by 152331_._23_._peg_._519 and 152331_._23_._peg_._519.
- 10-Formyltetrahydrofolate + GAR <-> H+ + Tetrahydrofolate + N-Formyl-GAR in the cytosol. 10-Formyltetrahydrofolate:5'-phosphoribosylglycinamide formyltransferase (EC 2.1.2.2), encoded by 152331_._23_._peg_._520 or 152331_._23_._peg_._520.
- H2O + ATP + L-Glutamine + N-Formyl-GAR -> ADP + Phosphate + L-Glutamate + H+ + 5'-Phosphoribosylformylglycinamidine in the cytosol. 5'-Phosphoribosylformylglycinamide:L-glutamine amido-ligase (ADP-forming) (EC 6.3.5.3), encoded by 152331_._23_._peg_._523 and 152331_._23_._peg_._524.
- ATP + 5'-Phosphoribosylformylglycinamidine <-> ADP + Phosphate + H+ + AIR in the cytosol. 2-(Formamido)-N1-(5-phosphoribosyl)acetamidine cyclo-ligase (ADP-forming) (EC 6.3.3.1), encoded by 152331_._23_._peg_._521 or 152331_._23_._peg_._521.
- H2O + IMP <-> FAICAR in the cytosol. IMP 1,2-hydrolase (decyclizing) (EC 2.1.2.3, 3.5.4.10), encoded by 152331_._23_._peg_._519 and 152331_._23_._peg_._519.
- H2O + NAD + IMP <-> NADH + H+ + XMP in the cytosol. IMP:NAD+ oxidoreductase (EC 1.1.1.205), encoded by 152331_._23_._peg_._312.
- H2O + ATP + L-Glutamine + XMP -> PPi + AMP + L-Glutamate + 3 H+ + GMP in the cytosol. Xanthosine-5'-phosphate:L-glutamine amido-ligase (AMP-forming) (EC 6.3.5.2), no gene assigned.
- NADPH + 2 H+ + GMP -> NADP + NH3 + IMP in the cytosol. inosine-5'-phosphate:NADP+ oxidoreductase (aminating) (EC 1.6.6.8, 1.7.1.7), encoded by 152331_._23_._peg_._385.
- ATP + H+ + GMP <-> ADP + GDP in the cytosol. ATP:GMP phosphotransferase (EC 2.7.4.8), encoded by 152331_._23_._peg_._2319 or 152331_._23_._peg_._2319.
- H2O + Inosine <-> D-Ribose + HYXN in the cytosol. Inosine ribohydrolase (EC 3.2.2.1, 3.2.2.2, 3.2.2.8), encoded by 152331_._23_._peg_._407 or 152331_._23_._peg_._794.
- H2O + Adenosine <-> D-Ribose + Adenine in the cytosol. Adenosine ribohydrolase (EC 3.2.2.1, 3.2.2.7, 3.2.2.8), encoded by 152331_._23_._peg_._407 or 152331_._23_._peg_._794.
- H2O + Xanthosine <-> D-Ribose + XAN in the cytosol. Xanthosine ribohydrolase (EC 3.2.2.1, 3.2.2.8), encoded by 152331_._23_._peg_._407 or 152331_._23_._peg_._794.
- H2O + Guanosine <-> D-Ribose + Guanine in the cytosol. Guanosine ribohydrolase (EC 3.2.2.1, 3.2.2.8), encoded by 152331_._23_._peg_._407 or 152331_._23_._peg_._794.
- Phosphate + Guanosine <-> Guanine + Ribose 1-phosphate in the cytosol. guanosine:phosphate alpha-D-ribosyltransferase (EC 2.4.2.1, 2.4.2.15), encoded by 152331_._23_._peg_._1664.
- PRPP + Guanine -> PPi + H+ + GMP in the cytosol. GMP:diphosphate 5-phospho-alpha-D-ribosyltransferase (EC 2.4.2.22, 2.4.2.7, 2.4.2.8), encoded by 152331_._23_._peg_._1775.
- Phosphate + Deoxyguanosine <-> Guanine + deoxyribose-1-phosphate in the cytosol. Deoxyguanosine:orthophosphate ribosyltransferase (EC 2.4.2.1, 2.4.2.4), encoded by 152331_._23_._peg_._1664.
- H2O + H+ + Guanine -> NH3 + XAN in the cytosol. Guanine aminohydrolase (EC 3.5.4.3), encoded by 152331_._23_._peg_._1431.
- PRPP + XAN -> PPi + H+ + XMP in the cytosol. XMP:pyrophosphate phosphoribosyltransferase (EC 2.4.2.22, 2.4.2.8), encoded by 152331_._23_._peg_._1775 or 152331_._23_._peg_._1648.
- Phosphate + Xanthosine <-> XAN + Ribose 1-phosphate in the cytosol. Xanthosine:orthophosphate ribosyltransferase (EC 2.4.2.-, 2.4.2.1), encoded by 152331_._23_._peg_._1664.
- Phosphate + Adenosine <-> Adenine + Ribose 1-phosphate in the cytosol. Adenosine:phosphate alpha-D-ribosyltransferase (EC 2.4.2.1), encoded by 152331_._23_._peg_._1664.
- PRPP + Adenine -> PPi + AMP + H+ in the cytosol. AMP:diphosphate phospho-D-ribosyltransferase (EC 2.4.2.7, 2.4.2.8), encoded by 152331_._23_._peg_._1051 or 152331_._23_._peg_._130.
- Phosphate + Deoxyadenosine <-> Adenine + deoxyribose-1-phosphate in the cytosol. Deoxyadenosine:orthophosphate ribosyltransferase (EC 2.4.2.1), encoded by 152331_._23_._peg_._1664.
- Phosphate + Deoxyinosine <-> HYXN + deoxyribose-1-phosphate in the cytosol. Deoxyinosine:orthophosphate ribosyltransferase (EC 2.4.2.1, 2.4.2.4), encoded by 152331_._23_._peg_._1664.
- Phosphate + Urate-3-ribonucleoside <-> Urate + Ribose 1-phosphate in the cytosol. urate-3-ribonucleoside:phosphate D-ribosyltransferase (EC 2.4.2.16), encoded by 152331_._23_._peg_._1666.
- H2O + Guanosine 3',5'-bis(diphosphate) -> PPi + GDP in the cytosol. guanosine-3',5'-bis(diphosphate) 3'-diphosphohydrolase (EC 3.1.7.2), encoded by 152331_._23_._peg_._2459.
- ATP + AMP + H+ <-> 2 ADP in the cytosol. ATP:AMP phosphotransferase (EC 2.7.4.3), encoded by 152331_._23_._peg_._1633.
- ATP + Deoxyguanosine <-> ADP + H+ + dGMP in the cytosol. ATP:deoxyguanosine 5'-phosphotransferase (EC 2.7.1.113), encoded by ((152331_._23_._peg_._1602 or 152331_._23_._peg_._2085) and (152331_._23_._peg_._1602 or 152331_._23_._peg_._2085)) or (152331_._23_._peg_._1602 or 152331_._23_._peg_._2085).
- ATP + H+ + dGMP <-> ADP + dGDP in the cytosol. ATP:(d)GMP phosphotransferase (EC 2.7.4.12, 2.7.4.8), encoded by 152331_._23_._peg_._2319 or 152331_._23_._peg_._2319.
- H2O + L-Glutamine + PRPP -> PPi + L-Glutamate + H+ + 5-Phosphoribosylamine in the cytosol. 5-phosphoribosylamine:diphosphate phospho-alpha-D-ribosyltransferase (glutamate-amidating) (EC 2.4.2.14), encoded by 152331_._23_._peg_._522 or 152331_._23_._peg_._1116.
- ATP + Glycine + 5-Phosphoribosylamine -> ADP + Phosphate + H+ + GAR in the cytosol. 5-Phospho-D-ribosylamine:glycine ligase (ADP-forming) (EC 6.3.4.13), encoded by 152331_._23_._peg_._518.
- ATP + L-Aspartate + 5'-Phosphoribosyl-4-carboxy-5-aminoimidazole -> ADP + Phosphate + H+ + SAICAR in the cytosol. 1-(5-Phosphoribosyl)-5-amino-4-carboxyimidazole:L-aspartate ligase (ADP-forming) (EC 6.3.2.6), encoded by 152331_._23_._peg_._526 or 152331_._23_._peg_._521.
- H2O + ADPribose -> AMP + 2 H+ + ribose-5-phosphate in the cytosol. ADPribose ribophosphohydrolase (EC 3.6.1.-, 3.6.1.13, 3.6.1.21), encoded by 152331_._23_._peg_._204.
- ATP + Deoxyadenosine <-> ADP + H+ + dAMP in the cytosol. ATP:deoxyadenosine 5'-phosphotransferase (EC 2.7.1.76), encoded by (152331_._23_._peg_._1602 or 152331_._23_._peg_._2085) and (152331_._23_._peg_._1602 or 152331_._23_._peg_._2085).
- ATP + H+ + dAMP <-> ADP + dADP in the cytosol. ATP:dAMP phosphotransferase (EC 2.7.4.11, 2.7.4.3), encoded by 152331_._23_._peg_._1633.
- ADP + trdrd -> H2O + dADP + trdox in the cytosol. 2'-Deoxyadenosine 5'-diphosphate:oxidized-thioredoxin 2'-oxidoreductase (EC 1.17.4.1), encoded by 152331_._23_._peg_._1172 and 152331_._23_._peg_._1887 and 152331_._23_._peg_._1888.
- ATP + GTP <-> AMP + 2 H+ + Guanosine 5'-triphosphate,3'-diphosphate in the cytosol. ATP:GTP 3'-diphosphotransferase (EC 2.7.6.5), encoded by 152331_._23_._peg_._2459 or (152331_._23_._peg_._1123 or 152331_._23_._peg_._228).
- ATP + Adenosine <-> ADP + AMP + H+ in the cytosol. ATP:adenosine 5'-phosphotransferase (EC 2.7.1.20, 2.7.1.74), encoded by 152331_._23_._peg_._2215.
- GDP + trdrd -> H2O + dGDP + trdox in the cytosol. 2'-Deoxyguanosine 5'-diphosphate:oxidized-thioredoxin 2'-oxidoreductase (EC 1.17.4.1), encoded by 152331_._23_._peg_._1172 and 152331_._23_._peg_._1887 and 152331_._23_._peg_._1888.
- ATP + CO2 + NH3 <-> ADP + 2 H+ + Carbamoylphosphate in the cytosol. ATP:carbamate phosphotransferase (EC 2.7.2.2), encoded by 152331_._23_._peg_._426 or 152331_._23_._peg_._584.
- H2O + 5-Hydroxyisourate -> H+ + 5-Hydroxy-2-oxo-4-ureido-2,5-dihydro-1H-imidazole-5-carboxylate in the cytosol. 5-Hydroxyisourate amidohydrolase (EC 3.5.2.17), encoded by 152331_._23_._peg_._638.
- 5-Hydroxy-2-oxo-4-ureido-2,5-dihydro-1H-imidazole-5-carboxylate -> CO2 + (R)-Allantoin in the cytosol. rxn04457, no gene assigned.
- H2O + 2 H+ + Allantoate -> CO2 + NH3 + Ureidoglycine in the cytosol. allantoate amidinohydrolase (decarboxylating) (EC 3.5.3.9), encoded by 152331_._23_._peg_._1155.
- H2O + Ureidoglycine <-> NH3 + Ureidoglycolate in the cytosol. Ureidoglycine aminohydrolase (EC 3.5.3.-, 3.5.3.26), encoded by 152331_._23_._peg_._1155 or 152331_._23_._peg_._585.
- H2O + 2 H+ + 5-Ureido-4-imidazole carboxylate <-> CO2 + NH3 + 5-Amino-4-imidazole carboxylate in the cytosol. rxn03323 (EC 3.5.3.-), encoded by 152331_._23_._peg_._585.

Genes: 152331_._23_._peg_._1775, 152331_._23_._peg_._1531, 152331_._23_._peg_._1728, 152331_._23_._peg_._1664, 152331_._23_._peg_._383, 152331_._23_._peg_._2459, 152331_._23_._peg_._385, 152331_._23_._peg_._1633, 152331_._23_._peg_._1602, 152331_._23_._peg_._2085, 152331_._23_._peg_._407, 152331_._23_._peg_._794, 152331_._23_._peg_._1051, 152331_._23_._peg_._130, 152331_._23_._peg_._522, 152331_._23_._peg_._1116, 152331_._23_._peg_._384, 152331_._23_._peg_._2319, 152331_._23_._peg_._526, 152331_._23_._peg_._521, 152331_._23_._peg_._1648, 152331_._23_._peg_._519, 152331_._23_._peg_._204, 152331_._23_._peg_._1155, 152331_._23_._peg_._585, 152331_._23_._peg_._518, 152331_._23_._peg_._1666, 152331_._23_._peg_._1172, 152331_._23_._peg_._1887, 152331_._23_._peg_._1888, 152331_._23_._peg_._1123, 152331_._23_._peg_._228, 152331_._23_._peg_._312, 152331_._23_._peg_._523, 152331_._23_._peg_._524, 152331_._23_._peg_._2215, 152331_._23_._peg_._426, 152331_._23_._peg_._584, 152331_._23_._peg_._638, 152331_._23_._peg_._1431, 152331_._23_._peg_._520